One subsystem of Phycisphaera-mikurensis (paromita98/RECONSTRUCTION-OF-GENOME-SCALE-METABOLIC-MODEL), a genome-scale metabolic model of Phycisphaera mikurensis: 33 reactions.

1. Butanoate:CoA ligase (AMP-forming), EC 6.2.1.3
   ATP + CoA + Butyrate -> H+ + AMP + PPi + Butyryl-CoA  (cytosol)

2. Palmitate:CoA ligase (AMP-forming), EC 6.2.1.3
   ATP + CoA + Palmitate -> H+ + AMP + PPi + Palmitoyl-CoA  (cytosol)

3. FACOAL140(ISO), EC 6.2.1.3
   ATP + CoA + fa1 -> AMP + PPi + fa1coa  (cytosol)

4. FACOAL150(anteiso), EC 6.2.1.3
   ATP + CoA + fa4 -> AMP + PPi + fa4coa  (cytosol)

5. FACOAL150(ISO), EC 6.2.1.3
   ATP + CoA + fa3 -> AMP + PPi + fa3coa  (cytosol)

6. FACOAL160(ISO), EC 6.2.1.3
   ATP + CoA + fa6 -> AMP + PPi + fa6coa  (cytosol)

7. FACOAL170(anteiso), EC 6.2.1.3
   ATP + CoA + fa12 -> AMP + PPi + fa12coa  (cytosol)

8. FACOAL170(ISO), EC 6.2.1.3
   ATP + CoA + fa11 -> AMP + PPi + fa11coa  (cytosol)

9. acyl-coenzyme A ligase, EC 6.2.1.3
   ATP + CoA + Myristic acid -> H+ + AMP + PPi + Myristoyl-CoA  (cytosol)

10. fatty-acid-CoA ligase (decanoate transport via vectoral Co-A coupling), EC 6.2.1.3
   ATP [cytosol] + CoA [cytosol] + H+ [extracellular space] + Decanoate [extracellular space] -> 2 H+ [cytosol] + AMP [cytosol] + PPi [cytosol] + Decanoyl-CoA [cytosol]

11. fatty-acid-CoA ligase (dodecanoate transport via vectoral Co-A coupling), EC 6.2.1.3
   ATP [cytosol] + CoA [cytosol] + H+ [extracellular space] + ddca [extracellular space] -> 2 H+ [cytosol] + AMP [cytosol] + PPi [cytosol] + Lauroyl-CoA [cytosol]

12. fatty-acid-CoA ligase (tetradecanoate transport via vectoral Co-A coupling), EC 6.2.1.3
   ATP [cytosol] + CoA [cytosol] + H+ [extracellular space] + Myristic acid [extracellular space] -> 2 H+ [cytosol] + AMP [cytosol] + PPi [cytosol] + Myristoyl-CoA [cytosol]

13. fatty-acid-CoA ligase (tetradecenoate transport via vectoral Co-A coupling), EC 6.2.1.3
   ATP [cytosol] + CoA [cytosol] + H+ [extracellular space] + tetradecenoate [extracellular space] -> H+ [cytosol] + AMP [cytosol] + PPi [cytosol] + Tetradecenoyl-CoA [cytosol]

14. fatty-acid-CoA ligase (hexadecanoate transport via vectoral Co-A coupling), EC 6.2.1.3
   ATP [cytosol] + CoA [cytosol] + H+ [extracellular space] + Palmitate [extracellular space] -> 2 H+ [cytosol] + AMP [cytosol] + PPi [cytosol] + Palmitoyl-CoA [cytosol]

15. fatty-acid-CoA ligase (hexadecenoate transport via vectoral Co-A coupling), EC 6.2.1.3
   ATP [cytosol] + CoA [cytosol] + H+ [extracellular space] + hexadecenoate [extracellular space] -> H+ [cytosol] + AMP [cytosol] + PPi [cytosol] + Hexadecenoyl-CoA [cytosol]

16. fatty-acid-CoA ligase (octadecanoate transport via vectoral Co-A coupling), EC 6.2.1.3
   ATP [cytosol] + CoA [cytosol] + H+ [extracellular space] + ocdca [extracellular space] -> 2 H+ [cytosol] + AMP [cytosol] + PPi [cytosol] + strcoa [cytosol]

17. fatty-acid-CoA ligase (octadecenoate transport via vectoral Co-A coupling), EC 6.2.1.3
   ATP [cytosol] + CoA [cytosol] + H+ [extracellular space] + octadecenoate [extracellular space] -> H+ [cytosol] + AMP [cytosol] + PPi [cytosol] + Octadecenoyl-CoA [cytosol]

18. fatty-acid-CoA ligase (hexanoate transport via vectoral Co-A coupling), EC 6.2.1.3
   ATP [cytosol] + CoA [cytosol] + H+ [extracellular space] + Hexanoate [extracellular space] -> 2 H+ [cytosol] + AMP [cytosol] + PPi [cytosol] + Hexanoyl-CoA [cytosol]

19. fatty-acid-CoA ligase (octanoate transport via vectoral Co-A coupling), EC 6.2.1.3
   ATP [cytosol] + CoA [cytosol] + H+ [extracellular space] + octanoate [extracellular space] -> 2 H+ [cytosol] + AMP [cytosol] + PPi [cytosol] + Octanoyl-CoA [cytosol]

20. octanoyl-CoA ligase, EC 6.2.1.3
   ATP + CoA + octanoate -> H+ + AMP + PPi + Octanoyl-CoA  (cytosol)

21. fatty-acid--CoA ligase (octadecynoate), EC 6.2.1.3
   ATP + CoA + octadecynoate -> AMP + PPi + Octadecynoyl-CoA  (cytosol)

22. acyl-coenzyme A ligase, EC 6.2.1.3
   ATP + CoA + ocdca -> H+ + AMP + PPi + strcoa  (cytosol)

23. acyl-coenzyme A ligase, EC 6.2.1.3
   ATP + CoA + ddca -> H+ + AMP + PPi + Lauroyl-CoA  (cytosol)

24. fatty-acid--CoA ligase (decanoate), peroxisomal, EC 6.2.1.3
   ATP + CoA + Decanoate -> H+ + AMP + PPi + Decanoyl-CoA  (cytosol)

25. fatty-acid--CoA ligase (Iso-C16:1), EC 6.2.1.3
   ATP + CoA + Fatty acid (Iso-C16:1) <-> H+ + AMP + PPi + Iso-C16:1 CoA  (cytosol)

26. fatty-acid--CoA ligase (anteiso-C17:1), EC 6.2.1.3
   ATP + CoA + Fatty acid (Anteiso-C17:1) <-> H+ + AMP + PPi + Anteiso-C17:1 CoA  (cytosol)

27. fatty-acid--CoA ligase (Iso-C17:1), EC 6.2.1.3
   ATP + CoA + Fatty acid (Iso-C17:1) <-> H+ + AMP + PPi + Iso-C17:1 CoA  (cytosol)

28. fatty-acid--CoA ligase (Iso-C14:0), EC 6.2.1.3
   ATP + CoA + fa1 -> AMP + PPi + Iso-C14:0 CoA  (cytosol)

29. fatty-acid--CoA ligase (anteiso-C15:0), EC 6.2.1.3
   ATP + CoA + fa4 -> AMP + PPi + Anteiso-C15:0 CoA  (cytosol)

30. fatty-acid--CoA ligase (Iso-C15:0), EC 6.2.1.3
   ATP + CoA + fa3 -> AMP + PPi + Iso-C15:0 CoA  (cytosol)

31. fatty-acid--CoA ligase (Iso-C16:0), EC 6.2.1.3
   ATP + CoA + fa6 -> AMP + PPi + Iso-C16:0 CoA  (cytosol)

32. fatty-acid--CoA ligase (Iso-C17:0), EC 6.2.1.3
   ATP + CoA + fa11 -> AMP + PPi + Iso-C17:0 CoA  (cytosol)

33. acyl coa transferase (c18:1(c9)), EC 6.2.1.3
   ATP + CoA + Oleate -> H+ + AMP + PPi + cis-octadec-9-enoyl-coa  (cytosol)

Subsystem: alkane biosynthesis II